Purine and Pyrimidine Biosynthesis in Bacteroides xylanisolvens SD CC 2a
Subsystem of Bacteroides ovatus SD CC 2a (cgj-tang/MAMBO_MCMC_run), a genome-scale metabolic model of Bacteroides xylanisolvens SD CC 2a. It holds 22 reactions and 26 genes.
The model file names no subsystems; reactions are grouped by the subsystem or pathway that their identifiers have in BiGG, VMH, KEGG or MetaCyc, so a group may be only a fragment of its pathway.

reaction | equation | compartment | EC | gene rule | PMID
ADSS: adenylosuccinate synthase | L-aspartate(1-) + GTP + IMP -> N6-(1,2-Dicarboxyethyl)-AMP + GDP + 2 H+ + phosphate | cytosol | 6.3.4.4 | 702444.3.peg.1612 | -
ADSL1r: adenylsuccinate lyase | N6-(1,2-Dicarboxyethyl)-AMP <-> AMP + Fumarate | cytosol | 4.3.2.2 | 702444.3.peg.1993 | -
ADSL2r: adenylosuccinate lyase | (S)-2-[5-Amino-1-(5-phospho-D-ribosyl)imidazole-4-carboxamido]succinate <-> 5-Amino-1-(5-Phospho-D-ribosyl)imidazole-4-carboxamide + Fumarate | cytosol | 4.3.2.2 | 702444.3.peg.1993 | -
AICART: phosphoribosylaminoimidazolecarboxamide formyltransferase | 10-Formyltetrahydrofolate + 5-Amino-1-(5-Phospho-D-ribosyl)imidazole-4-carboxamide <-> 5-Formamido-1-(5-phospho-D-ribosyl)imidazole-4-carboxamide + 5,6,7,8-Tetrahydrofolate | cytosol | 2.1.2.3 | 702444.3.peg.2028 or 702444.3.peg.3 | -
IMPC: IMP cyclohydrolase | H2O + IMP <-> 5-Formamido-1-(5-phospho-D-ribosyl)imidazole-4-carboxamide | cytosol | 3.5.4.10 | 702444.3.peg.2028 | -
DHORDfum: Fumarate dependent DHORD | (S)-dihydroorotate + Fumarate -> Orotate + Succinate | cytosol | 1.3.98.1 | - | -
ASPCT: aspartate carbamoyltransferase | L-aspartate(1-) + Carbamoyl phosphate -> N-Carbamoyl-L-aspartate + H+ + phosphate | cytosol | 2.1.3.2 | 702444.3.peg.2914 | -
DHORTS: dihydroorotase | (S)-dihydroorotate + H2O <-> N-Carbamoyl-L-aspartate + H+ | cytosol | 3.5.2.3 | 702444.3.peg.1770 | -
CTPS2: CTP synthase (glutamine) | ATP + L-glutamine + H2O + UTP -> ADP + CTP + L-glutamate(1-) + 2 H+ + phosphate | cytosol | 6.3.4.2 | 702444.3.peg.212 | -
DHORD2: dihydoorotic acid dehydrogenase (quinone8) | (S)-dihydroorotate + Ubiquinone-8 -> Orotate + Ubiquinol-8 | cytosol | 1.3.5.2 | 0000000.0.peg.402 and 0000000.0.peg.403 | -
DHORD5: dihydroorotic acid (menaquinone-8) | (S)-dihydroorotate + Menaquinone 8 -> Menaquinol 8 + Orotate | cytosol | 1.3.5.2 | 702444.3.peg.402 and 702444.3.peg.403 | -
DHORDi: (S)-Dihydroorotateoxygen oxidoreductase | (S)-dihydroorotate + O2 -> Hydrogen peroxide + Orotate | cytosol | 1.3.3.1 | 0000000.0.peg.402 and 0000000.0.peg.403 | -
GART: GAR transformylase-T | ATP + Formate + N1-(5-Phospho-D-ribosyl)glycinamide -> ADP + N2-Formyl-N1-(5-phospho-D-ribosyl)glycinamide + H+ + phosphate | cytosol | 2.1.2.- | 0000000.0.peg.2944 | -
PRFGS: phosphoribosylformylglycinamidine synthase | ATP + N2-Formyl-N1-(5-phospho-D-ribosyl)glycinamide + L-glutamine + H2O -> ADP + 2-(Formamido)-N1-(5-phospho-D-ribosyl)acetamidine + L-glutamate(1-) + H+ + phosphate | cytosol | 1.1.1.21 | 702444.3.peg.1799 | -
PRAIS: phosphoribosylaminoimidazole synthase | ATP + 2-(Formamido)-N1-(5-phospho-D-ribosyl)acetamidine -> ADP + 5-amino-1-(5-phospho-D-ribosyl)imidazole + 2 H+ + phosphate | cytosol | 6.3.3.1 | 702444.3.peg.3301 | -
GLUPRT: glutamine phosphoribosyldiphosphate amidotransferase | L-glutamine + H2O + 5-Phospho-alpha-D-ribose 1-diphosphate -> L-glutamate(1-) + Diphosphate + 5-Phospho-beta-D-ribosylamine | cytosol | 2.4.2.14 | 702444.3.peg.3379 or 702444.3.peg.4075 | -
IMPD: IMP dehydrogenase | H2O + IMP + NAD+ -> H+ + NADH + Xanthosine 5'-phosphate | cytosol | 1.1.1.205 | 702444.3.peg.2010 | -
GMPS2: GMP synthase | ATP + L-glutamine + H2O + Xanthosine 5'-phosphate -> AMP + L-glutamate(1-) + GMP + 2 H+ + Diphosphate | cytosol | 6.3.5.2 | 702444.3.peg.2229 or 702444.3.peg.3823 | -
GK2: guanylate kinase (GMPdATP) | dATP + GMP <-> dADP + GDP | cytosol | 2.7.4.8 | 0000000.0.peg.4496 | -
OMPDC: orotidine-5'-phosphate decarboxylase | H+ + Orotidine 5'-phosphate -> CO2 + UMP | cytosol | 4.1.1.23 | 702444.3.peg.3303 | -
PRASCSi: phosphoribosylaminoimidazolesuccinocarboxamide synthase | 5-amino-1-(5-phospho-D-ribosyl)imidazole-4-carboxylate + L-aspartate(1-) + ATP -> (S)-2-[5-Amino-1-(5-phospho-D-ribosyl)imidazole-4-carboxamido]succinate + ADP + H+ + phosphate | cytosol | 6.3.2.6 | 702444.3.peg.3294 | -
YUMPS: yUMP synthetase | alpha-D-Ribose 5-phosphate + uracil <-> H2O + Pseudouridine 5-phosphate | cytosol | 4.2.1.70 | (0000000.0.peg.1287 and 0000000.0.peg.156) or (0000000.0.peg.2406 and 0000000.0.peg.467) | -

Genes: 702444.3.peg.1993, 702444.3.peg.1612, 702444.3.peg.2028, 702444.3.peg.3, 702444.3.peg.2914, 702444.3.peg.212, 0000000.0.peg.402, 0000000.0.peg.403, 702444.3.peg.402, 702444.3.peg.403, 702444.3.peg.1770, 0000000.0.peg.2944, 0000000.0.peg.4496, 702444.3.peg.3379, 702444.3.peg.4075, 702444.3.peg.2229, 702444.3.peg.3823, 702444.3.peg.2010, 702444.3.peg.3303, 702444.3.peg.3301, 702444.3.peg.3294, 702444.3.peg.1799, 0000000.0.peg.1287, 0000000.0.peg.156, 0000000.0.peg.2406, 0000000.0.peg.467